Biosynthesis of vancomycin group antibiotics in Acidithiobacillus ferrooxidans (strain ATCC 53993)
Subsystem of Path2Models BMID000000140421, a genome-scale metabolic model of Acidithiobacillus ferrooxidans (strain ATCC 53993). It holds 1 reaction and 2 genes.
The model assigns no subsystems; reactions are grouped by the KEGG pathway of their KEGG reaction, so a group may be only a fragment of its pathway. Arrows are two-way because the pipeline did not curate directions.

1. dTDPglucose 4,6-hydro-lyase, EC 4.2.1.46
   H2O + dTDP-4-dehydro-6-deoxy-alpha-D-glucose ⇌ dTDP-alpha-D-glucose  (intracellular)
   Genes: Lferr_0602 or MetaCyc_GHE0_615_MONOMER

Genes: Lferr_0602, MetaCyc_GHE0_615_MONOMER